reduced_model_CF_ZeLa_P6_Bio144 (LewisLabUCSD/iCHO3K): PHENYLALANINE METABOLISM
Organism: an organism or community that the file does not name
13 reactions and 36 genes.

1. L-Metanephrine:Oxygen Oxidoreductase (Deaminating) (Flavin-Containing) (HMR_6747)
   h2o + o2 + metanephrine -> hydrogen peroxide + 3-methoxy-4-hydroxyphenylglycolaldehyde + methylamine  (cytosol)
   Genes: Maob or LOC100760815

2. Catechol O-Methyltransferase (HMR_6755)
   s-adenosyl-l-methionine + 3,4-dihydroxymandelate <-> H+ + s-adenosyl-l-homocysteine + 3-methoxy-4-hydroxymandelate  (cytosol)
   Genes: Comt or LOC100751123

3. Peroxidase (HMR_6813)
   H+ [cytosol] + 2 h2o [cytosol] + H+ [endoplasmic reticulum] + 5,6-Dihydroxyindole [cytosol] <-> hydrogen peroxide [cytosol] + 2 h2o [endoplasmic reticulum] + dopamine o-quinone [cytosol]
   Genes: LOC100757792 or Tpo or Prdx6 or Lpo or Epx

4. phenylalanine transaminase (PHETA1), EC 2.6.1.1, 2.6.1.5, 2.6.1.57
   2-oxoglutarate + l-phenylalanine <-> l-glutamate(1-) + phenylpyruvate  (cytosol)
   Genes: Got1 or Got1l1

5. Phenylpyruvate:oxygen oxidoreductase (hydroxylating,decarboxylating) (PPOR), EC 1.13.11.27
   o2 + phenylpyruvate -> co2 + 2-hydroxyphenylacetate  (cytosol)
   Genes: Hpd or Hpdl

6. phenylalanine transaminase (m) (PHETA1m), EC 2.6.1.1, 2.6.1.5, 2.6.1.57
   2-oxoglutarate + l-phenylalanine <-> l-glutamate(1-) + phenylpyruvate  (mitochondrion)
   Genes: Tat or Got2

7. L-Phenylalanine,tetrahydrobiopterin:oxygen oxidoreductase (4-hydroxylating) (PHETHPTOX2)
   o2 + l-phenylalanine + tetrahydrobiopterin -> l-tyrosine + tetrahydrobiopterin-4a-carbinolamine  (cytosol)
   Genes: Pah

8. L-Tyrosine, L-Dopa:Oxygen Oxidoreductase (HMR_6874)
   o2 + l-tyrosine -> h2o + l-dopaquinone  (cytosol)
   Genes: LOC100752294

9. L-Phenylalanine carboxy-lyase (PHYCBOXL), EC 4.1.1.28, 4.1.1.53
   H+ + l-phenylalanine -> co2 + phenethylamine  (cytosol)
   Genes: Ddc

10. Phenethylamine oxidase (PEAMNO), EC 1.4.3.21, 1.4.3.22, 1.4.3.4
   h2o + o2 + phenethylamine -> ammonium + hydrogen peroxide + phenylacetaldehyde  (cytosol)
   Genes: Aoc2 or LOC100760815 or LOC100763954 or Maob or Aoc2 or LOC100771382 or Aoc3

11. Phenylacetaldehyde:NAD+ oxidoreductase Phenylalanine metabolism / Styrene degradation EC:1.2.1.5 EC:1.2.1.39 (ALDD19x)
   h2o + NAD+ + phenylacetaldehyde <-> 2 H+ + NADH + phenylacetic acid  (cytosol)
   Genes: Aldh1a3 or LOC100755596 or LOC100761706 or LOC100768654 or LOC100757658 or LOC100757371 or LOC100768367 or Aldh7a1 or Aldh9a1 or Aldh3b2 or Aldh1a2 or LOC100756470 or Aldh8a1

12. phenylacetate-CoA ligase (PACCOAL), EC 6.2.1.30
   atp c10h12n5o13p3 + CoA + phenylacetic acid -> amp c10h12n5o7p + diphosphate + phenylacetyl-coa  (cytosol)

13. Glycine N-Acyltransferase (HMR_8796)
   glycine + phenylacetyl-coa -> H+ + CoA + phenylacetylglycine  (cytosol)
   Genes: LOC100774725